Pathway: Pantothenate and CoA biosynthesis - Ornithobacterium rhinotracheale ORT-UMN 88
KEGG pathway ori00770
Organism: Ornithobacterium rhinotracheale ORT-UMN 88 (Prokaryotes > Bacteria > Bacteroidota > Ornithobacterium)
The steps and any description are KEGG's general ones. This genome's genes are matched to them by orthology.
Class: Metabolism > Metabolism of cofactors and vitamins

## Coenzyme A biosynthesis, pantothenate => CoA (module M00120, complete in this genome)
Step 1: Pantothenate => D-4'-Phosphopantothenate. ATP + Pantothenate <=> ADP + D-4'-Phosphopantothenate (R03018, EC 2.7.1.33). Catalysed by type III pantothenate kinase: Q785_04755.
Step 2: D-4'-Phosphopantothenate => (R)-4'-Phosphopantothenoyl-L-cysteine. CTP + D-4'-Phosphopantothenate + L-Cysteine <=> CMP + Diphosphate + (R)-4'-Phosphopantothenoyl-L-cysteine (R04231, EC 6.3.2.5). Catalysed by phosphopantothenoylcysteine decarboxylase / phosphopantothenate---cysteine ligase: Q785_00515.
Step 3: (R)-4'-Phosphopantothenoyl-L-cysteine => Pantetheine 4'-phosphate. (R)-4'-Phosphopantothenoyl-L-cysteine <=> Pantetheine 4'-phosphate + CO2 (R03269, EC 4.1.1.36). Catalysed by phosphopantothenoylcysteine decarboxylase / phosphopantothenate---cysteine ligase: Q785_00515.
Step 4: Pantetheine 4'-phosphate <=> Dephospho-CoA. ATP + Pantetheine 4'-phosphate <=> Diphosphate + Dephospho-CoA (R03035, EC 2.7.7.3). Catalysed by pantetheine-phosphate adenylyltransferase: Q785_10305.
Step 5: Dephospho-CoA => CoA. ATP + Dephospho-CoA <=> ADP + CoA (R00130, EC 2.7.1.24). Catalysed by dephospho-CoA kinase: Q785_06945.

## Pantothenate biosynthesis, valine/L-aspartate => pantothenate (module M00119, partly present)
Step 1: L-Valine <=> 3-Methyl-2-oxobutanoic acid. L-Valine + 2-Oxoglutarate <=> 3-Methyl-2-oxobutanoic acid + L-Glutamate (R01214, EC 2.6.1.42). Catalysed by branched-chain amino acid aminotransferase: Q785_02435, Q785_11555.
Step 2: 3-Methyl-2-oxobutanoic acid => 2-Dehydropantoate. 5,10-Methylenetetrahydrofolate + 3-Methyl-2-oxobutanoic acid + H2O <=> Tetrahydrofolate + 2-Dehydropantoate (R01226, EC 2.1.2.11). Catalysed by 3-methyl-2-oxobutanoate hydroxymethyltransferase: Q785_03555.
Step 3: 2-Dehydropantoate <=> (R)-Pantoate. Reaction R02472. No gene is listed for this step.
Step 4: New starting compound: L-Aspartate => beta-Alanine. L-Aspartate <=> beta-Alanine + CO2 (R00489, EC 4.1.1.11). Catalysed by aspartate 1-decarboxylase: Q785_06350.
Step 5: (R)-Pantoate + beta-Alanine => Pantothenate. ATP + (R)-Pantoate + beta-Alanine <=> AMP + Diphosphate + Pantothenate (R02473, EC 6.3.2.1). Catalysed by pantoate--beta-alanine ligase: Q785_06340.

## Further reactions
* CoA + Apo-[acyl-carrier protein] => Acyl-carrier protein + Adenosine 3',5'-bisphosphate. CoA + Apo-[acyl-carrier protein] <=> Adenosine 3',5'-bisphosphate + Acyl-carrier protein (R01625, EC 2.7.8.-). Catalysed by 4'-phosphopantetheinyl transferase: Q785_03440.
* Acyl-carrier protein => Pantetheine 4'-phosphate + Apo-[acyl-carrier protein]. Acyl-carrier protein + H2O <=> Pantetheine 4'-phosphate + Apo-[acyl-carrier protein] (R01623, EC 3.1.4.14). Catalysed by acyl carrier protein phosphodiesterase: Q785_03265.
* Pyruvate => (S)-2-Acetolactate. (S)-2-Acetolactate + CO2 <=> 2 Pyruvate (R00226, EC 2.2.1.6). Catalysed by acetolactate synthase I/II/III large subunit: Q785_07745; acetolactate synthase I/III small subunit: Q785_07750.
* (S)-2-Acetolactate => (R)-2,3-Dihydroxy-3-methylbutanoate. (R)-2,3-Dihydroxy-3-methylbutanoate + NADP+ <=> (S)-2-Acetolactate + NADPH + H+ (R04439, EC 1.1.1.86). Catalysed by ketol-acid reductoisomerase: Q785_07755.
* (R)-2,3-Dihydroxy-3-methylbutanoate => 3-Methyl-2-oxobutanoic acid. (R)-2,3-Dihydroxy-3-methylbutanoate <=> 3-Methyl-2-oxobutanoic acid + H2O (R04441, EC 4.2.1.9). Catalysed by dihydroxy-acid dehydratase: Q785_07740.
* Pantetheine => Pantetheine 4'-phosphate. ATP + Pantetheine <=> ADP + Pantetheine 4'-phosphate (R02971, EC 2.7.1.33). Catalysed by type III pantothenate kinase: Q785_04755.
* N-((R)-Pantothenoyl)-L-cysteine => (R)-4'-Phosphopantothenoyl-L-cysteine. ATP + N-((R)-Pantothenoyl)-L-cysteine <=> ADP + (R)-4'-Phosphopantothenoyl-L-cysteine (R04391, EC 2.7.1.33). Catalysed by type III pantothenate kinase: Q785_04755.

## Modules complete in this genome
* Valine/isoleucine biosynthesis, pyruvate => valine / 2-oxobutanoate => isoleucine (M00019)
* Coenzyme A biosynthesis, pantothenate => CoA (M00120)
